28037.0 (lanl/friendlyNets): Arginine and proline metabolism
Organism: Streptococcus mitis
11 reactions and 16 genes.
The model file names no subsystems; reactions are grouped by the subsystem or pathway that their identifiers have in BiGG, VMH, KEGG or MetaCyc, so a group may be only a fragment of its pathway.

1. ATP:L-glutamate 5-phosphotransferase, EC 2.7.2.11
   ATP + L-Glutamate -> L-Glutamyl 5-phosphate + ADP  (cytosol)
   Genes: WP_061087811.1

2. L-glutamate-5-semialdehyde:NADP+ 5-oxidoreductase (phosphorylating), EC 1.2.1.41
   NADPH + H+ + L-Glutamyl 5-phosphate -> L-Glutamate5-semialdehyde + NADP + Phosphate  (cytosol)
   Genes: WP_061087812.1

3. L-glutamate 5-semialdehyde dehydratase (spontaneous)
   L-Glutamate5-semialdehyde -> H2O + H+ + 1-Pyrroline-5-carboxylate  (cytosol)

4. L-Proline:NADP+ 5-oxidoreductase, EC 1.5.1.2
   NADP + L-Proline <-> 1-Pyrroline-5-carboxylate + NADPH + 2 H+  (cytosol)
   Genes: WP_061087813.1

5. L-Proline:NAD+ 5-oxidoreductase, EC 1.5.1.2
   NAD + L-Proline <-> NADH + 2 H+ + 1-Pyrroline-5-carboxylate  (cytosol)
   Genes: WP_061087813.1

6. Acetyl-CoA:L-glutamate N-acetyltransferase, EC 2.3.1.1
   Acetyl-CoA + L-Glutamate -> N-Acetyl-L-glutamate + CoA + H+  (cytosol)
   Genes: WP_061087958.1 or WP_049535374.1 or WP_061088251.1 or WP_061088474.1 or WP_061088641.1 or WP_061088175.1 or WP_061088246.1 or WP_061088473.1

7. L-arginine carboxy-lyase (agmatine-forming), EC 4.1.1.19
   L-Arginine + H+ -> Agmatine + CO2  (cytosol)
   Genes: WP_061087979.1

8. Agmatine iminohydrolase, EC 3.5.3.12
   H2O + Agmatine -> NH3 + N-Carbamoylputrescine  (cytosol)
   Genes: WP_061087982.1

9. N-Carbamoylputrescine amidohydrolase, EC 3.5.1.53
   N-Carbamoylputrescine + H2O + 2 H+ -> CO2 + NH3 + Putrescine  (cytosol)
   Genes: WP_061087983.1

10. carboxyspermidine:NADP+ oxidoreductase, EC 1.5.1.-, 1.5.1.43
   NADPH + H+ + Putrescine + L-Aspartate4-semialdehyde <-> H2O + NADP + (2S)-2-amino-5-[(3-aminopropyl)amino]pentanoate  (cytosol)
   Genes: WP_061087980.1

11. carboxyspermidine carboxy-lyase (spermidine-forming), EC 4.1.1.-, 4.1.1.96
   (2S)-2-amino-5-[(3-aminopropyl)amino]pentanoate + H+ -> CO2 + Spermidine  (cytosol)
   Genes: WP_061087981.1

Genes: WP_061087811.1, WP_061087958.1, WP_049535374.1, WP_061088251.1, WP_061088474.1, WP_061088641.1, WP_061088175.1, WP_061088246.1, WP_061088473.1, WP_061087979.1, WP_061087813.1, WP_061087983.1, WP_061087812.1, WP_061087982.1, WP_061087981.1, WP_061087980.1